Metabolic pathways - Mycobacterium marinum M (part 3 of 9)
KEGG pathway mmi01100
Organism: Mycobacterium marinum M (Prokaryotes > Bacteria > Actinomycetota > Mycobacterium)
Genes are placed on KEGG's reference pathway by orthology. The organism may not use every step.

## Siroheme biosynthesis, glutamyl-tRNA => siroheme (module M00846, complete in this genome)
7) Precorrin 2 <=> Sirohydrochlorin. Precorrin 2 + NAD+ <=> Sirohydrochlorin + NADH + H+ (R03947, EC 1.3.1.76). Catalysed by uroporphyrin-III C-methyltransferase / precorrin-2 dehydrogenase / sirohydrochlorin ferrochelatase: cysG.
8) Sirohydrochlorin <=> Siroheme. Siroheme + 2 H+ <=> Fe2+ + Sirohydrochlorin (R02864, EC 4.99.1.4). Catalysed by uroporphyrin-III C-methyltransferase / precorrin-2 dehydrogenase / sirohydrochlorin ferrochelatase: cysG.

## Methylcitrate cycle (module M00982, complete in this genome)
1) Oxaloacetate + Propanoyl-CoA <=> 2-Methylcitrate. 2-Methylcitrate + CoA <=> Propanoyl-CoA + Oxaloacetate + H2O (R00931, EC 2.3.3.5). Catalysed by 2-methylcitrate synthase: gltA1.
2) 2-Methylcitrate <=> 2-Methyl-trans-aconitate. Reaction R11263. No gene is listed for this step.
3) 2-Methyl-trans-aconitate <=> (Z)-But-2-ene-1,2,3-tricarboxylate. Reaction R11264. No gene is listed for this step.
Alternative to steps 2-3: 2-Methylcitrate <=> (Z)-But-2-ene-1,2,3-tricarboxylate. 2-Methylcitrate <=> (Z)-But-2-ene-1,2,3-tricarboxylate + H2O (R04424, EC 4.2.1.79). Catalysed by 2-methylcitrate dehydratase: MMAR_1379.
4) (Z)-But-2-ene-1,2,3-tricarboxylate <=> (2S,3R)-3-Hydroxybutane-1,2,3-tricarboxylate. (2S,3R)-3-Hydroxybutane-1,2,3-tricarboxylate <=> (Z)-But-2-ene-1,2,3-tricarboxylate + H2O (R04425, EC 4.2.1.99). Catalysed by aconitate hydratase A / 2-methylisocitrate dehydratase: acn.
5) (2S,3R)-3-Hydroxybutane-1,2,3-tricarboxylate <=> Succinate. (2S,3R)-3-Hydroxybutane-1,2,3-tricarboxylate <=> Pyruvate + Succinate (R00409, EC 4.1.3.30). Catalysed by isocitrate/methylisocitrate lyase: icl (MMAR_0792), aceAb (MMAR_2821); methylisocitrate lyase: MMAR_1380.
6) Succinate <=> Fumarate. Reaction R02164 (sdhA_1, sdhA, sdhB_1, sdhB, sdhC, sdhD), as in step 8 of module M00009.
7) Fumarate <=> (S)-Malate. Reaction R01082 (fum), as in step 9 of module M00009.
8) (S)-Malate <=> Oxaloacetate. Reaction R00342 (mdh), as in step 10 of module M00009. Alternatively: Reaction R00361 (mqo), as in step 10 of module M00009.

## C5 isoprenoid biosynthesis, mevalonate pathway (module M00095, complete in this genome)
1) Acetyl-CoA <=> Acetoacetyl-CoA. Reaction R00238 (fadA2, MMAR_2746, MMAR_4032, fadA4, fadA3, MMAR_4547, MMAR_4613, fadA, MMAR_4788, ltp3, fadA5, fadA6_1, ltp1_1, fadA6_4, ltp1, fadA6_3, fadA6_2), as in step 28 of module M00087.
2) Acetoacetyl-CoA + Acetyl-CoA <=> (S)-3-Hydroxy-3-methylglutaryl-CoA. (S)-3-Hydroxy-3-methylglutaryl-CoA + CoA <=> Acetyl-CoA + H2O + Acetoacetyl-CoA (R01978, EC 2.3.3.10). Catalysed by hydroxymethylglutaryl-CoA synthase: pksG (MMAR_3213).
3) (S)-3-Hydroxy-3-methylglutaryl-CoA <=> (R)-Mevalonate. (R)-Mevalonate + CoA + 2 NADP+ <=> (S)-3-Hydroxy-3-methylglutaryl-CoA + 2 NADPH + 2 H+ (R02082, EC 1.1.1.34). Catalysed by hydroxymethylglutaryl-CoA reductase (NADPH): MMAR_3214.
4) (R)-Mevalonate <=> (R)-5-Phosphomevalonate. ATP + (R)-Mevalonate <=> ADP + (R)-5-Phosphomevalonate (R02245, EC 2.7.1.36). Catalysed by mevalonate kinase: erg12 (MMAR_3217).
5) (R)-5-Phosphomevalonate <=> (R)-5-Diphosphomevalonate. ATP + (R)-5-Phosphomevalonate <=> ADP + (R)-5-Diphosphomevalonate (R03245, EC 2.7.4.2). Catalysed by phosphomevalonate kinase: MMAR_3215.
6) (R)-5-Diphosphomevalonate <=> Isopentenyl diphosphate. ATP + (R)-5-Diphosphomevalonate <=> ADP + Orthophosphate + Isopentenyl diphosphate + CO2 (R01121, EC 4.1.1.33). Catalysed by diphosphomevalonate decarboxylase: MMAR_3216.
7) Isopentenyl diphosphate <=> Dimethylallyl diphosphate. Reaction R01123 (idi, idi2), as in step 8 of module M00096.

## Trans-cinnamate degradation, trans-cinnamate => acetyl-CoA (module M00545, complete in this genome)
1) trans-Cinnamate <=> cis-3-(3-Carboxyethenyl)-3,5-cyclohexadiene-1,2-diol. trans-Cinnamate + Oxygen + NADH + H+ <=> cis-3-(3-Carboxyethenyl)-3,5-cyclohexadiene-1,2-diol + NAD+ (R06783, EC 1.14.12.19). Catalysed by 3-phenylpropionate/trans-cinnamate dioxygenase ferredoxin reductase component: MMAR_3153.
2) cis-3-(3-Carboxyethenyl)-3,5-cyclohexadiene-1,2-diol <=> trans-2,3-Dihydroxycinnamate. Reaction R06785. No gene is listed for this step.
3) From the substrate of step 1: trans-Cinnamate <=> trans-3-Hydroxycinnamate. Reaction R06781. No gene is listed for this step.
4) trans-3-Hydroxycinnamate <=> trans-2,3-Dihydroxycinnamate. trans-3-Hydroxycinnamate + Oxygen + NADH + H+ <=> trans-2,3-Dihydroxycinnamate + H2O + NAD+ (R06787, EC 1.14.13.127). Catalysed by 3-(3-hydroxy-phenyl)propionate hydroxylase: MMAR_1503, MMAR_2987, MMAR_4777.
5) trans-2,3-Dihydroxycinnamate <=> 2-Hydroxy-6-ketononatrienedioate. trans-2,3-Dihydroxycinnamate + Oxygen <=> 2-Hydroxy-6-ketononatrienedioate (R06788, EC 1.13.11.16). Catalysed by 2,3-dihydroxyphenylpropionate 1,2-dioxygenase: mhpB (MMAR_4776).
6) 2-Hydroxy-6-ketononatrienedioate <=> 2-Hydroxy-2,4-pentadienoate. 2-Hydroxy-6-ketononatrienedioate + H2O <=> 2-Hydroxy-2,4-pentadienoate + Fumarate (R06789, EC 3.7.1.14). Catalysed by 2-hydroxy-6-oxonona-2,4-dienedioate hydrolase: MMAR_4727, bphD_1 (MMAR_4778).
7) 2-Hydroxy-2,4-pentadienoate <=> 4-Hydroxy-2-oxopentanoate. 2-Hydroxy-2,4-pentadienoate + H2O <=> 4-Hydroxy-2-oxopentanoate (R02601, EC 4.2.1.80). Catalysed by 2-keto-4-pentenoate hydratase: MMAR_5023.
8) 4-Hydroxy-2-oxopentanoate <=> Acetaldehyde. Acetaldehyde + Pyruvate <=> 4-Hydroxy-2-oxopentanoate (R00750, EC 4.1.3.39). Catalysed by 4-hydroxy 2-oxovalerate aldolase: MMAR_1506, MMAR_5021.
9) Acetaldehyde <=> Acetyl-CoA. Acetaldehyde + CoA + NAD+ <=> Acetyl-CoA + NADH + H+ (R00228, EC 1.2.1.10). Catalysed by acetaldehyde dehydrogenase / alcohol dehydrogenase: MMAR_4110; acetaldehyde dehydrogenase: mhpF (MMAR_1505), mhpF_1 (MMAR_5022).

## Pyrimidine deoxyribonucleotide biosynthesis, UDP => dTTP (module M00938, complete in this genome)
1) UDP <=> dUDP. Reaction R02018 (nrdE, nrdF2), as in step 7 of module M00053.
2) dUDP <=> dUTP. Reaction R02331 (ndkA), as in step 8 of module M00053.
3) dUTP <=> dUMP. dUTP + H2O <=> dUMP + Diphosphate (R02100, EC 3.6.1.23). Catalysed by dUTP diphosphatase: dut (MMAR_2017).
4) dUMP <=> dTMP. dUMP + 5,10-Methylenetetrahydrofolate <=> Dihydrofolate + dTMP (R02101, EC 2.1.1.45). Catalysed by thymidylate synthase: thyA_1 (MMAR_0027), thyA (MMAR_1956). Alternatively: 5,10-Methylenetetrahydrofolate + dUMP + NADPH + H+ <=> Tetrahydrofolate + dTMP + NADP+ (R06613, EC 2.1.1.148). Catalysed by thymidylate synthase (FAD): thyX (MMAR_1961).
5) dTMP <=> dTDP. ATP + dTMP <=> ADP + dTDP (R02094, EC 2.7.4.9). Catalysed by dTMP kinase: tmk (MMAR_1298).
6) dTDP <=> dTTP. ATP + dTDP <=> ADP + dTTP (R02093, EC 2.7.4.6). Catalysed by nucleoside-diphosphate kinase: ndkA.

## UDP-MurNAc biosynthesis, Fru-6P => UDP-MurNAc (module M00995, complete in this genome)
1) D-Fructose 6-phosphate <=> D-Glucosamine 6-phosphate. L-Glutamine + D-Fructose 6-phosphate <=> L-Glutamate + D-Glucosamine 6-phosphate (R00768, EC 2.6.1.16). Catalysed by glutamine---fructose-6-phosphate transaminase (isomerizing): glmS (MMAR_1114).
2) D-Glucosamine 6-phosphate <=> alpha-D-Glucosamine 1-phosphate. alpha-D-Glucosamine 1-phosphate <=> D-Glucosamine 6-phosphate (R02060, EC 5.4.2.10). Catalysed by phosphoglucosamine mutase: mrsA (MMAR_1108).
3) alpha-D-Glucosamine 1-phosphate <=> N-Acetyl-alpha-D-glucosamine 1-phosphate. Acetyl-CoA + alpha-D-Glucosamine 1-phosphate <=> CoA + N-Acetyl-alpha-D-glucosamine 1-phosphate (R05332, EC 2.3.1.157). Catalysed by bifunctional UDP-N-acetylglucosamine pyrophosphorylase / glucosamine-1-phosphate N-acetyltransferase: glmU (MMAR_4467).
4) N-Acetyl-alpha-D-glucosamine 1-phosphate <=> UDP-N-acetyl-alpha-D-glucosamine. UTP + N-Acetyl-alpha-D-glucosamine 1-phosphate <=> Diphosphate + UDP-N-acetyl-alpha-D-glucosamine (R00416, EC 2.7.7.23). Catalysed by bifunctional UDP-N-acetylglucosamine pyrophosphorylase / glucosamine-1-phosphate N-acetyltransferase: glmU.
5) UDP-N-acetyl-alpha-D-glucosamine <=> UDP-N-acetyl-3-(1-carboxyvinyl)-D-glucosamine. Phosphoenolpyruvate + UDP-N-acetyl-alpha-D-glucosamine <=> UDP-N-acetyl-3-(1-carboxyvinyl)-D-glucosamine + Orthophosphate (R00660, EC 2.5.1.7). Catalysed by UDP-N-acetylglucosamine 1-carboxyvinyltransferase: murA (MMAR_4083).
6) UDP-N-acetyl-3-(1-carboxyvinyl)-D-glucosamine <=> UDP-N-acetylmuramate. UDP-N-acetylmuramate + NAD+ <=> UDP-N-acetyl-3-(1-carboxyvinyl)-D-glucosamine + NADH + H+ (R03191, EC 1.3.1.98). Catalysed by UDP-N-acetylmuramate dehydrogenase: murB (MMAR_0808). Alternatively: UDP-N-acetylmuramate + NADP+ <=> UDP-N-acetyl-3-(1-carboxyvinyl)-D-glucosamine + NADPH + H+ (R03192, EC 1.3.1.98). Catalysed by UDP-N-acetylmuramate dehydrogenase: murB.

## Glyoxylate cycle (module M00012, complete in this genome)
1) Acetyl-CoA + Oxaloacetate <=> Citrate. Reaction R00351 (gltA2, citA, gltA1), as in step 1 of module M00009.
2) Citrate <=> cis-Aconitate. Reaction R01325 (acn), as in step 2 of module M00009.
3) cis-Aconitate <=> Isocitrate. Reaction R01900 (acn), as in step 2 of module M00009.
4) Isocitrate <=> Glyoxylate. Isocitrate <=> Succinate + Glyoxylate (R00479, EC 4.1.3.1). Catalysed by isocitrate/methylisocitrate lyase: icl, aceAb.
5) Acetyl-CoA + Glyoxylate <=> (S)-Malate. (S)-Malate + CoA <=> Acetyl-CoA + H2O + Glyoxylate (R00472, EC 2.3.3.9). Catalysed by malate synthase: glcB (MMAR_2713).
6) (S)-Malate <=> Oxaloacetate. Reaction R00342 (mdh), as in step 10 of module M00009.

## Lycopene biosynthesis, geranylgeranyl-PP => lycopene (module M00097, complete in this genome)
1) Geranylgeranyl diphosphate <=> Prephytoene diphosphate. 2 Geranylgeranyl diphosphate <=> Diphosphate + Prephytoene diphosphate (R02065, EC 2.5.1.32). Catalysed by 15-cis-phytoene synthase: crtB (MMAR_4807).
2) Prephytoene diphosphate <=> 15-cis-Phytoene. Prephytoene diphosphate <=> Diphosphate + 15-cis-Phytoene (R04218, EC 2.5.1.32). Catalysed by 15-cis-phytoene synthase: crtB.
3) 15-cis-Phytoene <=> 15,9'-dicis-Phytofluene. Reaction R09653. No gene is listed for this step.
4) 15,9'-dicis-Phytofluene <=> 9,15,9'-tricis-zeta-Carotene. Reaction R09654. No gene is listed for this step.
5) 9,15,9'-tricis-zeta-Carotene <=> 9,9'-dicis-zeta-Carotene. Reaction R09655. No gene is listed for this step.
6) 9,9'-dicis-zeta-Carotene <=> 7,9,9'-tricis-Neurosporene. Reaction R09656. No gene is listed for this step.
7) 7,9,9'-tricis-Neurosporene <=> 7,9,7',9'-tetracis-Lycopene. Reaction R09658. No gene is listed for this step.
8) 7,9,7',9'-tetracis-Lycopene <=> Lycopene. Reaction R07512. No gene is listed for this step.
9) From the product of step 2: 15-cis-Phytoene <=> all-trans-Phytofluene. 15-cis-Phytoene + Acceptor <=> all-trans-Phytofluene + Reduced acceptor (R09692, EC 1.3.99.28, 1.3.99.29, 1.3.99.31). Catalysed by phytoene desaturase: crtI (MMAR_4806).
10) all-trans-Phytofluene <=> all-trans-zeta-Carotene. all-trans-Phytofluene + Acceptor <=> all-trans-zeta-Carotene + Reduced acceptor (R04787, EC 1.3.99.28, 1.3.99.29, 1.3.99.31). Catalysed by phytoene desaturase: crtI.
11) all-trans-zeta-Carotene <=> all-trans-Neurosporene. all-trans-zeta-Carotene + Reduced acceptor + Oxygen <=> all-trans-Neurosporene + 2 H2O + Acceptor (R04798, EC 1.3.99.26, 1.3.99.28, 1.3.99.31). Catalysed by phytoene desaturase: crtI.
12) all-trans-Neurosporene <=> Lycopene. all-trans-Neurosporene + Reduced acceptor + Oxygen <=> Lycopene + Acceptor + 2 H2O (R04800, EC 1.3.99.26, 1.3.99.31). Catalysed by phytoene desaturase: crtI.

## Purine degradation, xanthine => urea (module M00546, complete in this genome)
1) Xanthine <=> Urate. Xanthine + NAD+ + H2O <=> Urate + NADH + H+ (R02103, EC 1.17.1.4). Catalysed by xanthine dehydrogenase YagR molybdenum-binding subunit: coxL_2 (MMAR_0080), coxL_1 (MMAR_0836); xanthine dehydrogenase YagS FAD-binding subunit: coxM_2 (MMAR_0081), coxM_1 (MMAR_0835); xanthine dehydrogenase YagT iron-sulfur-binding subunit: coxS_2 (MMAR_0082), coxS_1 (MMAR_0834).
2) Urate <=> 5-Hydroxyisourate. Urate + NADH + H+ + Oxygen <=> 5-Hydroxyisourate + NAD+ + H2O (R09514, EC 1.14.13.113). Catalysed by FAD-dependent urate hydroxylase: MMAR_4944.
3) 5-Hydroxyisourate <=> 5-Hydroxy-2-oxo-4-ureido-2,5-dihydro-1H-imidazole-5-carboxylate. 5-Hydroxyisourate + H2O <=> 5-Hydroxy-2-oxo-4-ureido-2,5-dihydro-1H-imidazole-5-carboxylate (R06601, EC 3.5.2.17). Catalysed by 5-hydroxyisourate hydrolase: MMAR_4947.
4) 5-Hydroxy-2-oxo-4-ureido-2,5-dihydro-1H-imidazole-5-carboxylate <=> (S)-Allantoin. 5-Hydroxy-2-oxo-4-ureido-2,5-dihydro-1H-imidazole-5-carboxylate <=> (S)-Allantoin + CO2 (R06604, EC 4.1.1.97). Catalysed by 2-oxo-4-hydroxy-4-carboxy-5-ureidoimidazoline decarboxylase: MMAR_4948.
5) (S)-Allantoin <=> Allantoate. (S)-Allantoin + H2O <=> Allantoate (R02425, EC 3.5.2.5). Catalysed by allantoinase: MMAR_1211.
6) Allantoate <=> Urea. Allantoate + H2O <=> (S)-Ureidoglycolate + Urea (R02422, EC 3.5.3.4). Catalysed by allantoicase: alc (MMAR_1210).

## Ornithine-ammonia cycle (module M00978, complete in this genome)
1) Ammonia <=> L-Glutamine. ATP + L-Glutamate + Ammonia <=> ADP + Orthophosphate + L-Glutamine (R00253, EC 6.3.1.2). Catalysed by glutamine synthetase: glnA3 (MMAR_2763), glnA1 (MMAR_3289), glnA2 (MMAR_3294), MMAR_3549.
2) L-Glutamine <=> Carbamoyl phosphate. 2 ATP + L-Glutamine + HCO3- + H2O <=> 2 ADP + Orthophosphate + L-Glutamate + Carbamoyl phosphate (R00575, EC 6.3.5.5). Catalysed by carbamoyl-phosphate synthase large subunit: carB (MMAR_2199); carbamoyl-phosphate synthase small subunit: carA (MMAR_2198).
3) Carbamoyl phosphate <=> L-Citrulline. Carbamoyl phosphate + L-Ornithine <=> Orthophosphate + L-Citrulline (R01398, EC 2.1.3.3). Catalysed by ornithine carbamoyltransferase: argF (MMAR_2466).
4) L-Citrulline <=> N-(L-Arginino)succinate. ATP + L-Citrulline + L-Aspartate <=> AMP + Diphosphate + N-(L-Arginino)succinate (R01954, EC 6.3.4.5). Catalysed by argininosuccinate synthase: argG (MMAR_2468).
5) N-(L-Arginino)succinate <=> L-Arginine. N-(L-Arginino)succinate <=> Fumarate + L-Arginine (R01086, EC 4.3.2.1). Catalysed by argininosuccinate lyase: argH (MMAR_2469).
6) L-Arginine <=> CO2 + Ammonia. L-Arginine + 2 H2O <=> L-Ornithine + CO2 + 2 Ammonia (R13308, EC 3.5.3.27). Catalysed by arginine dihydrolase: MMAR_3623.

## Mycolic acid biosynthesis, meromycolic acid + alpha-carboxyacyl-CoA + trehalose => TMM => TDM/mAGP/GMM (module M00887, complete in this genome)
1) Very-long-chain acyl-CoA <=> Very-long-chain alpha-carboxyacyl-CoA. ATP + Very-long-chain acyl-CoA + HCO3- <=> ADP + Orthophosphate + Very-long-chain alpha-carboxyacyl-CoA (R13256, EC 6.4.1.-). Catalysed by acetyl-CoA/propionyl-CoA/long-chain acyl-CoA carboxylase, biotin carboxylase, biotin carboxyl carrier protein: accA3; long-chain acyl-CoA carboxylase carboxyl transferase subunit: accD4_1 (MMAR_5363); propionyl-CoA/long-chain acyl-CoA carboxylase carboxyl transferase subunit: accD5 (MMAR_1256); acyl-CoA carboxylase epsilon subunit: MMAR_1255.
2) New starting compound: Meromycolic acid <=> Meromycoloyl-[acp Pks13]. ATP + Meromycolic acid + Acyl-carrier protein <=> AMP + Diphosphate + Meromycoloyl-[acp Pks13] (R13274, EC 6.2.1.-). Catalysed by fatty acyl-AMP ligase FadD32: fadD32 (MMAR_5365).
3) Meromycoloyl-[acp Pks13] + Very-long-chain alpha-carboxyacyl-CoA + alpha,alpha-Trehalose <=> Trehalose mycolic-beta-ketoester. Meromycoloyl-[acp] + Very-long-chain alpha-carboxyacyl-CoA + alpha,alpha-Trehalose <=> Trehalose mycolic-beta-ketoester + CoA + CO2 + Acyl-carrier protein (R13275). Catalysed by polyketide synthase 13: pks13 (MMAR_5364).
4) Trehalose mycolic-beta-ketoester <=> Trehalose monomycolate. Trehalose monomycolate + NADP+ <=> Trehalose mycolic-beta-ketoester + NADPH + H+ (R13276). Catalysed by mycolic acid reductase: MMAR_3856.
5) Trehalose monomycolate <=> Trehalose dimycolate. 2 Trehalose monomycolate <=> alpha,alpha-Trehalose + Trehalose dimycolate (R13277, EC 2.3.1.122). Catalysed by diacylglycerol O-acyltransferase / trehalose O-mycolyltransferase / mycolyltransferase Ag85: fbpC (MMAR_0328), fbpB (MMAR_2777), fbpC_2 (MMAR_4556), fbpA (MMAR_5368).
6) From the product of step 4: Trehalose monomycolate <=> mAGP. Trehalose monomycolate + AGP <=> alpha,alpha-Trehalose + mAGP (R13278, EC 2.3.1.-). Catalysed by diacylglycerol O-acyltransferase / trehalose O-mycolyltransferase / mycolyltransferase Ag85: fbpC, fbpB, fbpC_2, fbpA.
7) From the product of step 4: Trehalose monomycolate + D-Glucose <=> Glucose monomycolate. Trehalose monomycolate + D-Glucose <=> alpha,alpha-Trehalose + Glucose monomycolate (R13280, EC 2.3.1.-). Catalysed by diacylglycerol O-acyltransferase / trehalose O-mycolyltransferase / mycolyltransferase Ag85: fbpC, fbpB, fbpC_2, fbpA.

## Ornithine biosynthesis, glutamate => ornithine (module M00028, complete in this genome)
1) L-Glutamate <=> N-Acetyl-L-glutamate. Acetyl-CoA + L-Glutamate <=> CoA + N-Acetyl-L-glutamate (R00259, EC 2.3.1.1). Catalysed by amino-acid N-acetyltransferase: MMAR_1968; glutamate N-acetyltransferase / amino-acid N-acetyltransferase: argJ (MMAR_2463); N-acetylglutamate synthase: MMAR_0743.
2) N-Acetyl-L-glutamate <=> N-Acetyl-L-glutamate 5-phosphate. ATP + N-Acetyl-L-glutamate <=> ADP + N-Acetyl-L-glutamate 5-phosphate (R02649, EC 2.7.2.8). Catalysed by acetylglutamate kinase: argB (MMAR_2464).
3) N-Acetyl-L-glutamate 5-phosphate <=> N-Acetyl-L-glutamate 5-semialdehyde. N-Acetyl-L-glutamate 5-semialdehyde + Orthophosphate + NADP+ <=> N-Acetyl-L-glutamate 5-phosphate + NADPH + H+ (R03443, EC 1.2.1.38). Catalysed by N-acetyl-gamma-glutamyl-phosphate reductase: argC (MMAR_2462).
4) N-Acetyl-L-glutamate 5-semialdehyde <=> N-Acetylornithine. N-Acetylornithine + 2-Oxoglutarate <=> N-Acetyl-L-glutamate 5-semialdehyde + L-Glutamate (R02283, EC 2.6.1.11). Catalysed by acetylornithine/N-succinyldiaminopimelate aminotransferase: argD.
5) N-Acetylornithine <=> L-Ornithine. N-Acetylornithine + L-Glutamate <=> L-Ornithine + N-Acetyl-L-glutamate (R02282, EC 2.3.1.35). Catalysed by glutamate N-acetyltransferase / amino-acid N-acetyltransferase: argJ.

## Guanine ribonucleotide biosynthesis, IMP => GDP,GTP (module M00050, complete in this genome)
1) IMP <=> Xanthosine 5'-phosphate. IMP + NAD+ + H2O <=> Xanthosine 5'-phosphate + NADH + H+ (R01130, EC 1.1.1.205). Catalysed by IMP dehydrogenase: guaB2 (MMAR_1137), guaB3 (MMAR_1138).
2) Xanthosine 5'-phosphate <=> GMP. ATP + Xanthosine 5'-phosphate + Ammonia <=> AMP + Diphosphate + GMP (R01230, EC 6.3.5.2). Catalysed by GMP synthase (glutamine-hydrolysing): guaA (MMAR_1148). Alternatively: ATP + Xanthosine 5'-phosphate + L-Glutamine + H2O <=> AMP + Diphosphate + GMP + L-Glutamate (R01231, EC 6.3.5.2). Catalysed by GMP synthase (glutamine-hydrolysing): guaA.
3) GMP <=> GDP. ATP + GMP <=> ADP + GDP (R00332, EC 2.7.4.8). Catalysed by guanylate kinase: gmk (MMAR_2202).
4) GDP <=> GTP. ATP + GDP <=> ADP + GTP (R00330, EC 2.7.4.6). Catalysed by nucleoside-diphosphate kinase: ndkA.

## Pyrimidine ribonucleotide biosynthesis, UMP => UDP/UTP,CDP/CTP (module M00052, complete in this genome)
1) UMP <=> UDP. ATP + UMP <=> ADP + UDP (R00158, EC 2.7.4.22). Catalysed by uridylate kinase: pyrH (MMAR_1826).
2) UDP <=> UTP. ATP + UDP <=> ADP + UTP (R00156, EC 2.7.4.6). Catalysed by nucleoside-diphosphate kinase: ndkA.
3) UTP <=> CTP. ATP + UTP + Ammonia <=> ADP + Orthophosphate + CTP (R00571, EC 6.3.4.2). Catalysed by CTP synthase: pyrG (MMAR_2504). Alternatively: ATP + UTP + L-Glutamine + H2O <=> ADP + Orthophosphate + CTP + L-Glutamate (R00573, EC 6.3.4.2). Catalysed by CTP synthase: pyrG.
4) CTP <=> CDP. ATP + CDP <=> ADP + CTP (R00570, EC 2.7.4.6). Catalysed by nucleoside-diphosphate kinase: ndkA.

## NAD biosynthesis, aspartate => quinolinate => NAD (module M00115, complete in this genome)
1) L-Aspartate <=> Iminoaspartate. L-Aspartate + Oxygen <=> Iminoaspartate + Hydrogen peroxide (R00481, EC 1.4.3.16). Catalysed by L-aspartate oxidase: nadB (MMAR_2392).
2) Iminoaspartate <=> Quinolinate. Quinolinate + 2 H2O + Orthophosphate <=> Iminoaspartate + Glycerone phosphate (R04292, EC 2.5.1.72). Catalysed by quinolinate synthase: nadA (MMAR_2391).
3) Quinolinate <=> Nicotinate D-ribonucleotide. Nicotinate D-ribonucleotide + Diphosphate + CO2 <=> Quinolinate + 5-Phospho-alpha-D-ribose 1-diphosphate (R03348, EC 2.4.2.19). Catalysed by nicotinate-nucleotide pyrophosphorylase (carboxylating): nadC (MMAR_2393).
4) Nicotinate D-ribonucleotide <=> Deamino-NAD+. ATP + Nicotinate D-ribonucleotide <=> Diphosphate + Deamino-NAD+ (R03005, EC 2.7.7.1, 2.7.7.18). Catalysed by nicotinate-nucleotide adenylyltransferase: nadD (MMAR_3749); HTH-type transcriptional regulator, transcriptional repressor of NAD biosynthesis genes: nadR (MMAR_2965).
5) Deamino-NAD+ <=> NAD+. ATP + Deamino-NAD+ + L-Glutamine + H2O <=> AMP + Diphosphate + NAD+ + L-Glutamate (R00257, EC 6.3.5.1). Catalysed by NAD+ synthase (glutamine-hydrolysing): nadE (MMAR_3759).

## Pantothenate biosynthesis, valine/L-aspartate => pantothenate (module M00119, complete in this genome)
1) L-Valine <=> 3-Methyl-2-oxobutanoic acid. Reaction R01214 (ilvE), as in step 5 of module M00019.
2) 3-Methyl-2-oxobutanoic acid <=> 2-Dehydropantoate. 5,10-Methylenetetrahydrofolate + 3-Methyl-2-oxobutanoic acid + H2O <=> Tetrahydrofolate + 2-Dehydropantoate (R01226, EC 2.1.2.11). Catalysed by 3-methyl-2-oxobutanoate hydroxymethyltransferase: panB (MMAR_3299).
3) 2-Dehydropantoate <=> (R)-Pantoate. (R)-Pantoate + NADP+ <=> 2-Dehydropantoate + NADPH + H+ (R02472, EC 1.1.1.169). Catalysed by 2-dehydropantoate 2-reductase: apbA (MMAR_0863), apbA_1 (MMAR_2157).
4) New starting compound: L-Aspartate <=> beta-Alanine. L-Aspartate <=> beta-Alanine + CO2 (R00489, EC 4.1.1.11, 4.1.1.15). Catalysed by aspartate 1-decarboxylase: panD_1 (MMAR_0693), panD_2 (MMAR_3177), panD (MMAR_5104); glutamate decarboxylase: gadB (MMAR_1118).
5) (R)-Pantoate + beta-Alanine <=> Pantothenate. ATP + (R)-Pantoate + beta-Alanine <=> AMP + Diphosphate + Pantothenate (R02473, EC 6.3.2.1). Catalysed by pantoate--beta-alanine ligase: panC (MMAR_5105).

## Coenzyme A biosynthesis, pantothenate => CoA (module M00120, complete in this genome)
1) Pantothenate <=> D-4'-Phosphopantothenate. ATP + Pantothenate <=> ADP + D-4'-Phosphopantothenate (R03018, EC 2.7.1.33). Catalysed by type I pantothenate kinase: coaA (MMAR_4376); type III pantothenate kinase: MMAR_5103.
2) D-4'-Phosphopantothenate <=> (R)-4'-Phosphopantothenoyl-L-cysteine. CTP + D-4'-Phosphopantothenate + L-Cysteine <=> CMP + Diphosphate + (R)-4'-Phosphopantothenoyl-L-cysteine (R04231, EC 6.3.2.5). Catalysed by phosphopantothenoylcysteine decarboxylase / phosphopantothenate---cysteine ligase: dfp (MMAR_2204).
3) (R)-4'-Phosphopantothenoyl-L-cysteine <=> Pantetheine 4'-phosphate. (R)-4'-Phosphopantothenoyl-L-cysteine <=> Pantetheine 4'-phosphate + CO2 (R03269, EC 4.1.1.36). Catalysed by phosphopantothenoylcysteine decarboxylase / phosphopantothenate---cysteine ligase: dfp.
4) Pantetheine 4'-phosphate <=> Dephospho-CoA. ATP + Pantetheine 4'-phosphate <=> Diphosphate + Dephospho-CoA (R03035, EC 2.7.7.3). Catalysed by pantetheine-phosphate adenylyltransferase: kdtB (MMAR_1751).
5) Dephospho-CoA <=> CoA. ATP + Dephospho-CoA <=> ADP + CoA (R00130, EC 2.7.1.24). Catalysed by dephospho-CoA kinase: coaE (MMAR_2434).

## Biotin biosynthesis, pimeloyl-ACP/CoA => biotin (module M00123, complete in this genome)
1) Pimeloyl-[acyl-carrier protein] <=> 8-Amino-7-oxononanoate. Pimeloyl-[acyl-carrier protein] + L-Alanine <=> 8-Amino-7-oxononanoate + Acyl-carrier protein + CO2 (R10124, EC 2.3.1.47). Catalysed by 8-amino-7-oxononanoate synthase: bioF2_4 (MMAR_0784), bioF1 (MMAR_2384), bioF2 (MMAR_4971).
2) New starting compound: Pimeloyl-CoA <=> 8-Amino-7-oxononanoate. Pimeloyl-CoA + L-Alanine <=> 8-Amino-7-oxononanoate + CoA + CO2 (R03210, EC 2.3.1.47). Catalysed by 8-amino-7-oxononanoate synthase: bioF2_4, bioF1, bioF2.
3) 8-Amino-7-oxononanoate <=> 7,8-Diaminononanoate. S-Adenosyl-L-methionine + 8-Amino-7-oxononanoate <=> S-Adenosyl-4-methylthio-2-oxobutanoate + 7,8-Diaminononanoate (R03231, EC 2.6.1.62). Catalysed by adenosylmethionine---8-amino-7-oxononanoate aminotransferase: bioA (MMAR_2383).
4) 7,8-Diaminononanoate <=> Dethiobiotin. ATP + 7,8-Diaminononanoate + CO2 <=> ADP + Orthophosphate + Dethiobiotin (R03182, EC 6.3.3.3). Catalysed by dethiobiotin synthetase: bioD (MMAR_2385).
5) Dethiobiotin <=> Biotin. Dethiobiotin + Sulfur donor + 2 S-Adenosyl-L-methionine + 2 e- + 2 H+ <=> Biotin + 2 L-Methionine + 2 5'-Deoxyadenosine (R01078, EC 2.8.1.6). Catalysed by biotin synthase: bioB (MMAR_2387).

## Assimilatory sulfate reduction, sulfate => H2S (module M00176, complete in this genome)
1) Sulfate <=> Adenylyl sulfate. ATP + Sulfate <=> Diphosphate + Adenylyl sulfate (R00529, EC 2.7.7.4). Catalysed by bifunctional enzyme CysN/CysC: cysN (MMAR_4132); sulfate adenylyltransferase subunit 2: cysD (MMAR_4133); sulfate adenylyltransferase: MMAR_4263.
2) Adenylyl sulfate <=> 3'-Phosphoadenylyl sulfate. ATP + Adenylyl sulfate <=> ADP + 3'-Phosphoadenylyl sulfate (R00509, EC 2.7.1.25). Catalysed by adenylylsulfate kinase: MMAR_4259; bifunctional enzyme CysN/CysC: cysN.
3) 3'-Phosphoadenylyl sulfate <=> Sulfite. Thioredoxin + 3'-Phosphoadenylyl sulfate <=> Thioredoxin disulfide + Sulfite + Adenosine 3',5'-bisphosphate (R02021, EC 1.8.4.8). Catalysed by phosphoadenosine phosphosulfate reductase: cysH_1 (MMAR_3417), cysH (MMAR_3711).
4) Sulfite <=> Hydrogen sulfide. Hydrogen sulfide + 3 NADP+ + 3 H2O <=> Sulfite + 3 NADPH + 3 H+ (R00858, EC 1.8.1.2). Catalysed by sulfite reductase (NADPH) flavoprotein alpha-component: fdhF (MMAR_3639). Alternatively: Hydrogen sulfide + 6 Oxidized ferredoxin + 3 H2O <=> Sulfite + 6 Reduced ferredoxin + 6 H+ (R00859, EC 1.8.7.1). Catalysed by sulfite reductase (ferredoxin): nirA (MMAR_3416), nirA_2 (MMAR_3710).

## Fatty acid biosynthesis, initiation (module M00082, complete in this genome)
1) Acetyl-CoA <=> Malonyl-CoA. Reaction R00742 (MMAR_1336, accA3, accD6), as in step 1 of module M00886.
2) Malonyl-CoA <=> Malonyl-[acyl-carrier protein]. Reaction R01626 (fabD2, fabD, fas), as in step 2 of module M00886.
3) From the substrate of step 1: Acetyl-CoA <=> Acetyl-[acyl-carrier protein]. Acetyl-CoA + Acyl-carrier protein <=> CoA + Acetyl-[acyl-carrier protein] (R01624, EC 2.3.1.-). Catalysed by fatty acid synthase, bacteria type: fas.
4) Acetyl-[acyl-carrier protein] + Malonyl-[acyl-carrier protein] <=> Acetoacetyl-[acp]. Reaction R04355 (fas), as in step 1 of module M00083.
Alternative to steps 3-4: Acetyl-CoA + Malonyl-[acyl-carrier protein] <=> Acetoacetyl-[acp]. Acetyl-CoA + Malonyl-[acyl-carrier protein] <=> Acetoacetyl-[acp] + CoA + CO2 (R10707, EC 2.3.1.180). Catalysed by 3-oxoacyl-[acyl-carrier-protein] synthase III: MMAR_3473, MMAR_3474, MMAR_3800.

## Ergothioneine biosynthesis, bacteria, histidine => ergothioneine (module M01062, complete in this genome)
1) L-Glutamate + L-Cysteine <=> gamma-L-Glutamyl-L-cysteine. ATP + L-Glutamate + L-Cysteine <=> ADP + Orthophosphate + gamma-L-Glutamyl-L-cysteine (R00894, EC 6.3.2.2). Catalysed by glutamate---cysteine ligase: gshA (MMAR_5215); glutamate---cysteine ligase / carboxylate-amine ligase: MMAR_0748, gcs2 (MMAR_5020).
2) New starting compound: L-Histidine <=> Hercynine. L-Histidine + 3 S-Adenosyl-L-methionine + H+ <=> Hercynine + 3 S-Adenosyl-L-homocysteine (R01169, EC 2.1.1.44). Catalysed by L-histidine Nalpha-methyltransferase: MMAR_5212.
3) gamma-L-Glutamyl-L-cysteine + Hercynine <=> gamma-L-Glutamyl-S-(hercyn-2-yl)-L-cysteine S-oxide. Hercynine + gamma-L-Glutamyl-L-cysteine + Oxygen <=> gamma-L-Glutamyl-S-(hercyn-2-yl)-L-cysteine S-oxide + H2O (R11013, EC 1.14.99.50). Catalysed by gamma-glutamyl hercynylcysteine S-oxide synthase: MMAR_5214.
4) gamma-L-Glutamyl-S-(hercyn-2-yl)-L-cysteine S-oxide <=> S-(Hercyn-2-yl)-L-cysteine S-oxide. gamma-L-Glutamyl-S-(hercyn-2-yl)-L-cysteine S-oxide + H2O <=> S-(Hercyn-2-yl)-L-cysteine S-oxide + L-Glutamate (R11021, EC 3.5.1.118). Catalysed by gamma-glutamyl hercynylcysteine S-oxide hydrolase: MMAR_5213.
5) S-(Hercyn-2-yl)-L-cysteine S-oxide <=> Ergothioneine. S-(Hercyn-2-yl)-L-cysteine S-oxide + Reduced acceptor <=> Ergothioneine + Pyruvate + Ammonia + Acceptor (R11023, EC 4.4.1.36). Catalysed by hercynylcysteine S-oxide lyase: csdB (MMAR_5211).

## Galactofuranan biosynthesis, decaprenyl phosphate + UDP-GlcNAc (+ dTDP-Rha/UDP-Galf) => GL-5 (module M00888, complete in this genome)
1) Decaprenol phosphate + UDP-N-acetyl-D-glucosamine <=> GlcNAc-pyrophosphoryldecaprenol. UDP-N-acetyl-D-glucosamine + Decaprenol phosphate <=> UMP + GlcNAc-pyrophosphoryldecaprenol (R12075, EC 2.7.8.35). Catalysed by UDP-GlcNAc:undecaprenyl-phosphate/decaprenyl-phosphate GlcNAc-1-phosphate transferase: rfe (MMAR_4095).
2) GlcNAc-pyrophosphoryldecaprenol + dTDP-L-rhamnose <=> Rhamnosyl-N-acetyl-glucosaminyl-decaprenyl diphosphate. dTDP-L-rhamnose + GlcNAc-pyrophosphoryldecaprenol <=> dTDP + Rhamnosyl-N-acetyl-glucosaminyl-decaprenyl diphosphate (R12077, EC 2.4.1.289). Catalysed by N-acetylglucosaminyl-diphospho-decaprenol L-rhamnosyltransferase: wbbL1 (MMAR_1276).
3) Rhamnosyl-N-acetyl-glucosaminyl-decaprenyl diphosphate + UDP-alpha-D-galactofuranose <=> Glycolipid 3. UDP-alpha-D-galactofuranose + Rhamnosyl-N-acetyl-glucosaminyl-decaprenyl diphosphate <=> UDP + Glycolipid 3 (R12078, EC 2.4.1.287). Catalysed by rhamnopyranosyl-N-acetylglucosaminyl-diphospho-decaprenol beta-1,3/1,4-galactofuranosyltransferase: MMAR_5337.
4) Glycolipid 3 <=> Glycolipid 4. UDP-alpha-D-galactofuranose + Glycolipid 3 <=> UDP + Glycolipid 4 (R12079, EC 2.4.1.287). Catalysed by rhamnopyranosyl-N-acetylglucosaminyl-diphospho-decaprenol beta-1,3/1,4-galactofuranosyltransferase: MMAR_5337.
5) Glycolipid 4 <=> Glycolipid 5. UDP-alpha-D-galactofuranose + Glycolipid 4 <=> UDP + Glycolipid 5 (R12080, EC 2.4.1.288). Catalysed by galactofuranosylgalactofuranosylrhamnosyl-N-acetylglucosaminyl-diphospho-decaprenol beta-1,5/1,6-galactofuranosyltransferase: glfT (MMAR_5372).

## GABA (gamma-Aminobutyrate) shunt (module M00027, complete in this genome)
1) L-Glutamate <=> 4-Aminobutanoate. L-Glutamate <=> 4-Aminobutanoate + CO2 (R00261, EC 4.1.1.15). Catalysed by glutamate decarboxylase: gadB.
2) 4-Aminobutanoate <=> Succinate semialdehyde. 4-Aminobutanoate + 2-Oxoglutarate <=> Succinate semialdehyde + L-Glutamate (R01648, EC 2.6.1.19). Catalysed by 4-aminobutyrate aminotransferase / (S)-3-amino-2-methylpropionate transaminase / 5-aminovalerate transaminase: gabT (MMAR_2118).
